iCTH754 (maranasgroup/iCTH669): Complex Alcohol Metabolism
Organism: an organism or community that the file does not name
5 reactions and 1 gene.
The model file names no subsystems; reactions are grouped by the subsystem or pathway that their identifiers have in BiGG, VMH, KEGG or MetaCyc, so a group may be only a fragment of its pathway.

reaction | equation | compartment | EC | gene rule | PMID
ALCD23xi: Aldehyde dehydrogenase isobutyl alcohol NAD | 2 methylpropanal c + H plus c + NADH_c => Isobutyl alcohol c + NAD_c | cytosol | 1.1.1.1, 1.2.1.57 | CLO1313_RS09095_CDS_1 [CLO1313_RS09095] | -
ALCD23yi: Aldehyde dehydrogenase isobutyl alcohol NADP | 2 methylpropanal c + H plus c + NADPH_c => Isobutyl alcohol c + NADP_c | cytosol | 1.1.1.1, 1.2.1.57 | CLO1313_RS09095_CDS_1 [CLO1313_RS09095] | -
3MOPDC: Isobutyryl-coA reductase (NADH) | 3MOP_c + H plus c => 2 Methylbutanal c + CO2_c | cytosol | 4.1.1.72 | - | -
ALCD22xi: Aldehyde dehydrogenase 2 methylbutanol NAD | 2 Methylbutanal c + H plus c + NADH_c => 2 methyl 1 butanol c + NAD_c | cytosol | 1.1.1.1, 1.1.1.2 | CLO1313_RS09095_CDS_1 [CLO1313_RS09095] | -
4MOPDC: 4 Methyl 2 oxopentanoate decarboxylase | 4MOP_c + H plus c => 3 Methylbutanal c + CO2_c | cytosol | 4.1.1.1 | - | -